One subsystem of BovataMiyake (maureencarey/paradigm), a genome-scale metabolic model of an organism or community that the file does not name: 4 reactions and 2 genes.
The model file names no subsystems; reactions are grouped by the subsystem or pathway that their identifiers have in BiGG, VMH, KEGG or MetaCyc, so a group may be only a fragment of its pathway.

reaction | equation | compartment | EC | gene rule | PMID
S Adenosyl L methionine reversible transport  mitochondrial | S-Adenosyl-L-methionine [cytosol] => S-Adenosyl-L-methionine [mitochondrion] | several | - | BOVATA_014140-t37_1-p1 | -
Thiamine diphosphate transport  mitochondria | Thiamine diphosphate [cytosol] => Thiamine diphosphate [mitochondrion] | several | - | BOVATA_014140-t37_1-p1 | -
Glutamate transport  uniporter   mitochondrial | L-Glutamate [cytosol] => L-Glutamate [mitochondrion] | several | - | BOVATA_029730-t37_1-p1 | -
CoA transporter  mitochondrial   irreversible | CoA [cytosol] => CoA [mitochondrion] | several | - | BOVATA_014140-t37_1-p1 | -

Subsystem: Transport, Mitochondrial